One subsystem of Path2Models BMID000000140646, a genome-scale metabolic model of Erwinia amylovora (strain ATCC 49946 / CCPPB 0273 / Ea273 / 27-3): 25 reactions and 13 genes.
The model assigns no subsystems; reactions are grouped by the KEGG pathway of their KEGG reaction, so a group may be only a fragment of its pathway. Arrows are two-way because the pipeline did not curate directions.

1. butanoyl-CoA:acetyl-CoA C-butanoyltransferase, EC 2.3.1.155, 2.3.1.16, 2.3.1.9
   CoA + 3-oxohexanoyl-CoA ⇌ acetyl-CoA(4-) + butanoyl-CoA  (intracellular)
   Genes: EAM_0757 or EAM_0212 or EAM_2347
   KEGG R01177

2. Hexanoyl-CoA:acetyl-CoA C-acyltransferase, EC 2.3.1.155, 2.3.1.16, 2.3.1.9
   CoA + 3-oxooctanoyl-CoA ⇌ acetyl-CoA(4-) + hexanoyl-CoA  (intracellular)
   Genes: EAM_0212 or EAM_2347
   KEGG R04747

3. Octanoyl-CoA:acetyl-CoA C-acyltransferase, EC 2.3.1.155, 2.3.1.16, 2.3.1.9
   CoA + 3-oxodecanoyl-CoA ⇌ acetyl-CoA(4-) + octanoyl-CoA(4-)  (intracellular)
   Genes: EAM_0212 or EAM_2347
   KEGG R03778

4. Decanoyl-CoA:acetyl-CoA C-acyltransferase, EC 2.3.1.155, 2.3.1.16, 2.3.1.9
   CoA + 3-oxolauroyl-CoA ⇌ acetyl-CoA(4-) + decanoyl-CoA  (intracellular)
   Genes: EAM_0212 or EAM_2347
   KEGG R04742

5. Lauroyl-CoA:acetyl-CoA C-acyltransferase, EC 2.3.1.155, 2.3.1.16, 2.3.1.9
   CoA + 3-oxotetradecanoyl-CoA ⇌ acetyl-CoA(4-) + lauroyl-CoA(4-)  (intracellular)
   Genes: EAM_0212 or EAM_2347
   KEGG R03858

6. myristoyl-CoA:acetylCoA C-myristoyltransferase, EC 2.3.1.155, 2.3.1.16, 2.3.1.9
   CoA + 3-oxopalmitoyl-CoA(4-) ⇌ acetyl-CoA(4-) + myristoyl-CoA(4-)  (intracellular)
   Genes: EAM_0212 or EAM_2347
   KEGG R03991

7. trans-Tetradec-2-enoyl-CoA reductase, EC 1.3.1.38, 1.3.1.8
   H(+) + NADPH + trans-tetradec-2-enoyl-CoA ⇌ myristoyl-CoA(4-) + NADP(+)  (intracellular)
   Genes: EAM_0890
   KEGG R03989

8. hexadecanoyl-CoA:NADP+ trans-2-oxidoreductase, EC 1.3.1.38, 1.3.1.8
   H(+) + (E)-hexadec-2-enoyl-CoA + NADPH ⇌ NADP(+) + palmitoyl-CoA  (intracellular)
   Genes: EAM_0890
   KEGG R01278

9. trans-Dodec-2-enoyl-CoA reductase, EC 1.3.1.38, 1.3.1.8
   H(+) + NADPH + trans-dodec-2-enoyl-CoA(4-) ⇌ lauroyl-CoA(4-) + NADP(+)  (intracellular)
   Genes: EAM_0890
   KEGG R03856

10. trans-Dec-2-enoyl-CoA reductase, EC 1.3.1.38, 1.3.1.8
   H(+) + trans-dec-2-enoyl-CoA + NADPH ⇌ decanoyl-CoA + NADP(+)  (intracellular)
   Genes: EAM_0890
   KEGG R04753

11. trans-Oct-2-enoyl-CoA reductase, EC 1.3.1.38, 1.3.1.8
   H(+) + NADPH + trans-oct-2-enoyl-CoA ⇌ octanoyl-CoA(4-) + NADP(+)  (intracellular)
   Genes: EAM_0890
   KEGG R03776

12. trans-Hex-2-enoyl-CoA reductase, EC 1.3.1.38, 1.3.1.8
   H(+) + NADPH + trans-hex-2-enoyl-CoA ⇌ NADP(+) + hexanoyl-CoA  (intracellular)
   Genes: EAM_0890
   KEGG R06985

13. Palmitoyl-CoA hydrolase, EC 3.1.2.2, 3.1.2.22
   H2O + palmitoyl-CoA ⇌ H(+) + palmitate + CoA  (intracellular)
   Genes: EAM_1887 or EAM_1006 or EAM_1056 or EAM_1956 or MetaCyc_GJAV_1228_MONOMER or MetaCyc_GJAV_1950_MONOMER
   KEGG R01274

14. (S)-hydroxyhexanoyl-CoA:NAD+ oxidoreductase, EC 1.1.1.211, 1.1.1.35
   H(+) + NADH(2-) + 3-oxohexanoyl-CoA ⇌ (S)-3-hydroxyhexanoyl-CoA + NAD(+)  (intracellular)
   Genes: EAM_0213 or EAM_2346
   KEGG R04748

15. (S)-Hydroxyhexanoyl-CoA hydro-lyase, EC 4.2.1.-, 4.2.1.17, 4.2.1.74
   H2O + trans-hex-2-enoyl-CoA ⇌ (S)-3-hydroxyhexanoyl-CoA  (intracellular)
   Genes: EAM_0213 or EAM_2346
   KEGG R04749

16. (S)-hydroxyoctanoyl-CoA:NAD+ oxidoreductase, EC 1.1.1.211, 1.1.1.35
   H(+) + NADH(2-) + 3-oxooctanoyl-CoA ⇌ (S)-3-hydroxyoctanoyl-CoA + NAD(+)  (intracellular)
   Genes: EAM_0213 or EAM_2346
   KEGG R04745

17. (S)-Hydroxyoctanoyl-CoA hydro-lyase, EC 4.2.1.17, 4.2.1.74
   H2O + trans-oct-2-enoyl-CoA ⇌ (S)-3-hydroxyoctanoyl-CoA  (intracellular)
   Genes: EAM_0213 or EAM_2346
   KEGG R04746

18. (S)-hydroxydecanoyl-CoA:NAD+ oxidoreductase, EC 1.1.1.211, 1.1.1.35
   H(+) + NADH(2-) + 3-oxodecanoyl-CoA ⇌ (S)-3-hydroxydecanoyl-CoA + NAD(+)  (intracellular)
   Genes: EAM_0213 or EAM_2346
   KEGG R04743

19. (S)-Hydroxydecanoyl-CoA hydro-lyase, EC 4.2.1.17, 4.2.1.74
   H2O + trans-dec-2-enoyl-CoA ⇌ (S)-3-hydroxydecanoyl-CoA  (intracellular)
   Genes: EAM_0213 or EAM_2346 or MetaCyc_GJAV_795_MONOMER
   KEGG R04744

20. (S)-3-hydroxydodecanoyl-CoA:NAD+ oxidoreductase, EC 1.1.1.211, 1.1.1.35
   H(+) + NADH(2-) + 3-oxolauroyl-CoA ⇌ (S)-3-hydroxylauroyl-CoA + NAD(+)  (intracellular)
   Genes: EAM_0213 or EAM_2346
   KEGG R04741

21. (S)-3-Hydroxydodecanoyl-CoA hydro-lyase, EC 4.2.1.17, 4.2.1.74
   H2O + trans-dodec-2-enoyl-CoA(4-) ⇌ (S)-3-hydroxylauroyl-CoA  (intracellular)
   Genes: EAM_0213 or EAM_2346
   KEGG R04170

22. (S)-3-Hydroxytetradecanoyl-CoA:NAD+ oxidoreductase, EC 1.1.1.211, 1.1.1.35
   H(+) + NADH(2-) + 3-oxotetradecanoyl-CoA ⇌ (S)-3-hydroxytetradecanoyl-CoA + NAD(+)  (intracellular)
   Genes: EAM_0213 or EAM_2346
   KEGG R04739

23. (S)-3-Hydroxytetradecanoyl-CoA hydro-lyase, EC 4.2.1.17, 4.2.1.74
   H2O + trans-tetradec-2-enoyl-CoA ⇌ (S)-3-hydroxytetradecanoyl-CoA  (intracellular)
   Genes: EAM_0213 or EAM_2346
   KEGG R04740

24. (S)-3-Hydroxyhexadecanoyl-CoA:NAD+ oxidoreductase, EC 1.1.1.211, 1.1.1.35
   H(+) + NADH(2-) + 3-oxopalmitoyl-CoA(4-) ⇌ NAD(+) + (S)-3-hydroxypalmitoyl-CoA  (intracellular)
   Genes: EAM_0213 or EAM_2346
   KEGG R04737

25. (S)-3-Hydroxyhexadecanoyl-CoA hydro-lyase, EC 4.2.1.17, 4.2.1.74
   H2O + (E)-hexadec-2-enoyl-CoA ⇌ (S)-3-hydroxypalmitoyl-CoA  (intracellular)
   Genes: EAM_0213 or EAM_2346
   KEGG R04738

Genes: EAM_0757, EAM_0212, EAM_2347, EAM_0213, EAM_2346, MetaCyc_GJAV_795_MONOMER, EAM_1887, EAM_1006, EAM_1056, EAM_1956, MetaCyc_GJAV_1228_MONOMER, MetaCyc_GJAV_1950_MONOMER, EAM_0890

Subsystem: Fatty acid elongation